One subsystem of filtered-Reactions.tbl (DriesClose/Validation-PaRMMoSaHN), a genome-scale metabolic model of an organism or community that the file does not name: 7 reactions and 4 genes.

- UDP-glucose ⇌ UDP-galactose in the cytosol. UDPglucose 4-epimerase (EC 5.1.3.2), encoded by EABAIN_11010. MetaNetX MNXR105057.
- UDP-glucose + D-Galactose 1-phosphate ⇌ Glucose-1-phosphate + UDP-galactose in the cytosol. UDPglucose:alpha-D-galactose-1-phosphate uridylyltransferase (EC 2.7.7.12), encoded by EABAIN_11025. MetaNetX MNXR105090.
- UDP-N-acetylglucosamine ⇌ UDP-N-acetyl-D-galactosamine in the cytosol. UDP-N-acetyl-D-glucosamine 4-epimerase (EC 5.1.3.2), encoded by EABAIN_01245 or EABAIN_11010. KEGG R00418; MetaNetX MNXR105027.
- ATP + Galactose → H+ + ADP + D-Galactose 1-phosphate in the cytosol. ATP:D-galactose 1-phosphotransferase (EC 2.7.1.6), encoded by EABAIN_11030. KEGG R01092; MetaNetX MNXR99985.
- dTDPglucose ⇌ dTDP-galactose in the cytosol. dTDPglucose 4-epimerase (EC 5.1.3.2), encoded by EABAIN_11010. KEGG R02984; MetaNetX MNXR107867.
- ATP + beta D-Galactose → H+ + ADP + D-Galactose 1-phosphate in the cytosol. ATP:D-galactose 1-phosphotransferase (EC 2.7.1.6), encoded by EABAIN_11030.
- ATP + alpha-D-Galactose → H+ + ADP + D-Galactose 1-phosphate in the cytosol. ATP:D-galactose 1-phosphotransferase (EC 2.7.1.6), encoded by EABAIN_11030.

Genes: EABAIN_11010, EABAIN_01245, EABAIN_11025, EABAIN_11030

Subsystem: D-galactose degradation I (Leloir pathway)